One subsystem of . (ModelSEED/MicrobiomeNotebooks), a genome-scale metabolic model of Mediterraneibacter gnavus ATCC 29149: 10 reactions and 7 genes.
The model file names no subsystems; reactions are grouped by the subsystem or pathway that their identifiers have in BiGG, VMH, KEGG or MetaCyc, so a group may be only a fragment of its pathway.

- NADP + 5-Methyltetrahydrofolate <-> NADPH + H+ + 5-10-Methylenetetrahydrofolate in the cytosol. 5-methyltetrahydrofolate:NADP+ oxidoreductase (EC 1.5.1.20), encoded by MMHOAN_09035.
- NADP + 5-10-Methylenetetrahydrofolate <-> NADPH + 5-10-Methenyltetrahydrofolate in the cytosol. 5,10-methylenetetrahydrofolate:NADP+ oxidoreductase (EC 1.5.1.5), encoded by MMHOAN_06390.
- H2O + 5-10-Methenyltetrahydrofolate <-> H+ + 10-Formyltetrahydrofolate in the cytosol. 5,10-Methenyltetrahydrofolate 5-hydrolase(decyclizing) (EC 3.5.4.9), encoded by MMHOAN_06390.
- 2 H+ + Tetrahydrofolate + N-Formyl-GAR <-> H2O + 5-10-Methenyltetrahydrofolate + GAR in the cytosol. rxn03005 (EC 2.1.2.2), encoded by MMHOAN_11925.
- H2O + 5-10-Methenyltetrahydrofolate <-> H+ + 5-Formyltetrahydrofolate in the cytosol. S-Aminomethyldihydrolipoylprotein:(6S)-tetrahydrofolate aminomethyltransferase (ammonia-forming) (EC 2.1.2.10), encoded by MMHOAN_05835.
- ATP + 5-Formyltetrahydrofolate -> ADP + Phosphate + 5-10-Methenyltetrahydrofolate in the cytosol. 5-Formyltetrahydrofolate cyclo-ligase (ADP-forming) (EC 6.3.3.2), encoded by MMHOAN_07490.
- NAD + 5-Methyltetrahydrofolate <-> NADH + H+ + 5-10-Methylenetetrahydrofolate in the cytosol. 5-methyltetrahydrofolate:NAD+ oxidoreductase (EC 1.5.1.20), encoded by MMHOAN_09035.
- ATP + Formate + Tetrahydrofolate -> ADP + Phosphate + 10-Formyltetrahydrofolate in the cytosol. Formate:tetrahydrofolate ligase (ADP-forming) (EC 6.3.4.3), encoded by MMHOAN_06385.
- NADP + Tetrahydrofolate <-> NADPH + H+ + Dihydrofolate in the cytosol. 5,6,7,8-Tetrahydrofolate:NADP+ oxidoreductase (EC 1.5.1.3), encoded by MMHOAN_10690.
- NADP + Dihydrofolate <-> NADPH + H+ + Folate in the cytosol. Dihydrofolate:NADP+ oxidoreductase (EC 1.5.1.3), encoded by MMHOAN_10690.

Subsystem: One carbon pool by folate